One subsystem of Serinicoccus-marinus (paromita98/RECONSTRUCTION-OF-GENOME-SCALE-METABOLIC-MODEL), a genome-scale metabolic model of Serinicoccus marinus: 11 reactions and 5 genes.

reaction | equation | compartment | EC | gene rule | PMID
pyruvate:NAD+ 2-oxidoreductase (CoA-acetylating) | Pyruvate + NAD + CoA → CO2 + NADH + Acetyl-CoA | cytosol | 1.2.4.1 | NZ_CP043808_1_2931269_2930277 or NZ_CP043808_1_3045958_3046923 or NZ_CP043808_1_2837812_2839209 | -
acetyl-CoA:enzyme N6-(dihydrolipoyl)lysine S-acetyltransferase | Acetyl-CoA + Dihydrolipoamide ⇌ CoA + S-Acetyldihydrolipoamide | cytosol | 2.3.1.12 | - | -
2-(alpha-Hydroxyethyl)thiamine diphosphate:lipoamide | 2-Hydroxyethyl-ThPP + Lipoamide ⇌ TPP + S-Acetyldihydrolipoamide | cytosol | 1.2.4.1 | NZ_CP043808_1_2931269_2930277 or NZ_CP043808_1_3045958_3046923 | -
pyruvate:thiamin diphosphate acetaldehydetransferase (decarboxylating) | H+ + Pyruvate + TPP → CO2 + 2-Hydroxyethyl-ThPP | cytosol | 1.2.4.1 | NZ_CP043808_1_2931269_2930277 or NZ_CP043808_1_3045958_3046923 | -
glycine synthase | NAD + Glycine + Tetrahydrofolate → CO2 + NH3 + NADH + 5-10-Methylenetetrahydrofolate | cytosol | 1.8.1.4, 1.6.4.3 | NZ_CP043808_1_1100521_1101600 or NZ_CP043808_1_2837812_2839209 | -
Dihydrolipoamide:NAD+ oxidoreductase | NAD + Dihydrolipoamide ⇌ H+ + NADH + Lipoamide | cytosol | 1.8.1.4, 1.6.4.3 | NZ_CP043808_1_2837812_2839209 | -
pyruvate:[dihydrolipoyllysine-residue acetyltransferase]-lipoyllysine 2-oxidoreductase (decarboxylating, acceptor-acetylating) | H+ + Pyruvate + Lipoamide → CO2 + S-Acetyldihydrolipoamide | cytosol | 1.2.4.1 | NZ_CP043808_1_2931269_2930277 or NZ_CP043808_1_3045958_3046923 | -
2-oxoadipate dehydrogenase complex | H+ + NAD + CoA + 2-Oxoadipate → CO2 + NADH + Glutaryl-CoA | cytosol | 2.3.1.61 | NZ_CP043808_1_621236_618669 or NZ_CP043808_1_2837812_2839209 | -
dihydrolipoylprotein:NAD+ oxidoreductase | NAD + Dihydrolipolprotein ⇌ H+ + NADH + Lipoylprotein | cytosol | 1.8.1.4, 1.6.4.3 | NZ_CP043808_1_2837812_2839209 | -
2-Oxoglutarate dehydrogenase complex | NAD + 2-Oxoglutarate + CoA → CO2 + NADH + Succinyl-CoA | cytosol | 2.3.1.61 | NZ_CP043808_1_621236_618669 or NZ_CP043808_1_2837812_2839209 | -
enzyme N6-(dihydrolipoyl)lysine:NAD+ oxidoreductase | NAD + Dihydrolipoamide-E ⇌ H+ + NADH + Enzyme N6-(lipoyl)lysine | cytosol | 1.8.1.4, 1.6.4.3 | NZ_CP043808_1_2837812_2839209 | -

Subsystem: pyruvate decarboxylation to acetyl CoA